One subsystem of AGORA2 Bacillus cereus VD102, a genome-scale metabolic model of Bacillus cereus VD102, version 2.01: 11 reactions and 46 genes.

reaction | equation | compartment | EC | gene rule | PMID
3, 4-Dihydroxyphenylethyleneglycol:NAD+ Oxidoreductase | 3,4-Dihydroxymandelaldehyde + H+ + NADH ⇌ 3,4-Dihydroxyphenylethyleneglycol + NAD+ | cytosol | 1.1.1.1 | IIK_RS12995 or WP_001158499.1 or IIK_RS02910 or WP_000644543.1 or IIK_RS20175 or WP_000437243.1 or IIK_RS09175 or WP_000546060.1 or WP_000645255.1 or IIK_RS11350 | -
3-Hydroxyphenylacetate,NADH:oxygen oxidoreductase (3-hydroxylating) | 3-Hydroxyphenylacetate + H+ + NADH + O2 → (3,4-dihydroxyphenyl)acetate + H2O + NAD+ | cytosol | 1.14.13.3 | IIK_RS27770 or WP_000263000.1 or IIK_RS11660 | -
3-Maleylpyruvate cis-trans-isomerase | Maleylpyruvate ⇌ 3-Fumarylpyruvate | cytosol | - | WP_001214230.1 or WP_000727484.1 or WP_000619728.1 or WP_000710082.1 | -
prephenate dehydrogenase | NAD+ + Prephenate → 3-(4-hydroxyphenyl)pyruvate + CO2 + NADH | cytosol | 1.3.1.12 | 1053228.3.1965_15.peg | -
4-Hydroxyphenylpyruvate:Oxygen Oxidoreductase | 3-(4-hydroxyphenyl)pyruvate + O2 → CO2 + homogentisate | cytosol | 1.13.11.27 | (IIK_RS23230 or WP_000810913.1) or (WP_000810913.1 or IIK_RS23230) | -
Homogentisate:Oxygen 1, 2-Oxidoreductase (Decyclizing) | homogentisate + O2 → 4-maleylacetoacetate + H+ | cytosol | 1.13.11.5 | IIK_RS23220 or WP_000499916.1 | -
4-Hydroxyphenylpyruvate:oxygen oxidoreductase (decarboxylating) | 2 3-(4-hydroxyphenyl)pyruvate + O2 → 2 4-hydroxyphenylacetate + 2 CO2 | cytosol | - | WP_000467231.1 | -
4-hydroxyphenylacetate,nadh[c]:oxygen oxidoreductase (3-hydroxylating) | 4-hydroxyphenylacetate + H+ + NADH + O2 → (3,4-dihydroxyphenyl)acetate + H2O + NAD+ | cytosol | 1.14.13.3 | WP_000263000.1 or IIK_RS11660 or IIK_RS27770 | -
Tyrosine Transaminase | 2-Oxoglutarate + L-tyrosine ⇌ 3-(4-hydroxyphenyl)pyruvate + L-glutamate | cytosol | 2.6.1.1, 2.6.1.5, 2.6.1.57, 2.6.1.9 | 1053228.3.1214_21.peg or 1053228.3.1873_21.peg or 1053228.3.1964_17_20.peg or 1053228.3.1964_17_20.peg or 1053228.3.2241_21.peg or 1053228.3.2308_21.peg or 1053228.3.2334_21.peg or 1053228.3.3312_16_21.peg or 1053228.3.3312_16_21.peg or 1053228.3.3339_17_20.peg or 1053228.3.3339_17_20.peg or 1053228.3.5446_21.peg | -
PrephenateNADP+ oxidoreductase(decarboxylating) | NADP+ + Prephenate → 3-(4-hydroxyphenyl)pyruvate + CO2 + NADPH | cytosol | 1.3.1.13 | IIK_RS09870 or WP_000549201.1 | -
ATP:[protein]-L-tyrosine O-phosphotransferase (receptor-type) | ATP + H+ + Protein tyrosine ⇌ Protein Tyrosine Phosphate + ADP | cytosol | - | WP_000438991.1 or WP_000276094.1 or WP_000817979.1 or WP_000270710.1 or WP_000398539.1 or WP_000021845.1 or WP_000886980.1 or WP_000242707.1 or IIK_RS22480 or WP_000592369.1 or WP_000644058.1 or WP_000485091.1 | -

Subsystem: Tyrosine metabolism